Cardiolipin Biosynthesis CL(i-13:0/i-17:0/18:2(9Z,11Z)/23:0) (SMP0521595)

Organism: Mus musculus
Category: Metabolite Pathway / Metabolic

Summary
Cardiolipin (CL) is an important component of the inner mitochondrial membrane where it constitutes about 20% of the total lipid composition. It is essential for the optimal function of numerous enzymes that are involved in mitochondrial energy metabolism (Wikipedia). Cardiolipin biosynthesis occurs mainly in the mitochondria, but there also exists an alternative synthesis route for CDP-diacylglycerol that takes place in the endoplasmic reticulum. This second route may supplement this pathway. All membrane-localized enzymes are coloured dark green in the image. First, dihydroxyacetone phosphate (or glycerone phosphate) from glycolysis is used by the cytosolic enzyme glycerol-3-phosphate dehydrogenase [NAD(+)] to synthesize sn-glycerol 3-phosphate. Second, the mitochondrial outer membrane enzyme glycerol-3-phosphate acyltransferase esterifies an acyl-group to the sn-1 position of sn-glycerol 3-phosphate to form 1-acyl-sn-glycerol 3-phosphate (lysophosphatidic acid or LPA). Third, the enzyme 1-acyl-sn-glycerol-3-phosphate acyltransferase converts LPA into phosphatidic acid (PA or 1,2-diacyl-sn-glycerol 3-phosphate) by esterifying an acyl-group to the sn-2 position of the glycerol backbone. PA is then transferred to the inner mitochondrial membrane to continue cardiolipin synthesis. Fourth, magnesium-dependent phosphatidate cytidylyltransferase catalyzes the conversion of PA into CDP-diacylglycerol. Fifth, CDP-diacylglycerol--glycerol-3-phosphate 3-phosphatidyltransferase synthesizes phosphatidylglycerophosphate (PGP). Sixth, phosphatidylglycerophosphatase and protein-tyrosine phosphatase dephosphorylates PGP to form phosphatidylglycerol (PG). Last, cardiolipin synthase catalyzes the synthesis of cardiolipin by transferring a phosphatidyl group from a second CDP-diacylglycerol to PG. It requires a divalent metal cation cofactor.

Reactions among these elements
1. Dihydroxyacetone phosphate + NADH => Glycerol 3-phosphate + NAD; enzyme: Glycerol-3-phosphate dehydrogenase [NAD(+)], cytoplasmic (Gpd1)
2. Isotridecanoyl-CoA + Glycerol 3-phosphate => Coenzyme A + LysoPA(i-13:0/0:0); enzyme: Glycerol-3-phosphate acyltransferase
3. LysoPA(i-13:0/0:0) + Isoheptadecanoyl-CoA => PA(i-13:0/i-17:0) + Coenzyme A; enzyme: 1-Acyl-sn-glycerol-3-phosphate acyltransferase epsilon
4. Cytidine triphosphate + PA(i-13:0/i-17:0) => Pyrophosphate + CDP-DG(i-13:0/i-17:0); enzyme: Phosphatidate cytidylyltransferase 2
5. CDP-DG(i-13:0/i-17:0) + Glycerol 3-phosphate => PGP(i-13:0/i-17:0) + Cytidine monophosphate; enzyme: CDP-diacylglycerol--glycerol-3-phosphate 3-phosphatidyltransferase, mitochondrial

Proteins
Glycerol-3-phosphate dehydrogenase [NAD(+)], cytoplasmic (Gpd1, P13707); 1-Acyl-sn-glycerol-3-phosphate acyltransferase epsilon (Agpat5, Q9D1E8); Phosphatidate cytidylyltransferase 2 (Cds2, Q99L43); CDP-diacylglycerol--glycerol-3-phosphate 3-phosphatidyltransferase, mitochondrial (Pgs1, Q8BHF7); Phosphatidylglycerophosphatase and protein-tyrosine phosphatase 1 (Ptpmt1, Q66GT5)

Metabolites
CDP-DG(i-13:0/i-17:0); Cytidine monophosphate; Cytidine triphosphate; Dihydroxyacetone phosphate; Glycerol 3-phosphate; Isoheptadecanoyl-CoA; Isotridecanoyl-CoA; LysoPA(i-13:0/0:0); NAD; NADH; PA(i-13:0/i-17:0); PG(16:0/16:0); PGP(i-13:0/i-17:0)

References
PMID 3027100, PMID 3755721, PMID 3015943, PMID 1721057, PMID 16682971, PMID 16141072